GCA_001077535.2 (dienerlab/2026_strain_course): gluconeogenesis I
Organism: an organism or community that the file does not name
21 reactions and 15 genes.

reaction | equation | compartment | EC | gene rule | PMID
rxn00159_c0: (S)-malate:NAD+ oxidoreductase (decarboxylating) | NAD + L-Malate → CO2 + Pyruvate + NADH | cytosol | 1.1.1.38 | CP011968_1_974 | -
rxn00147_c0: ATP:pyruvate,water phosphotransferase | H2O + Pyruvate + ATP → Phosphate + 3 H+ + AMP + Phosphoenolpyruvate | cytosol | 2.7.9.2 | - | -
rxn00459_c0: 2-phospho-D-glycerate hydro-lyase (phosphoenolpyruvate-forming) | 2-Phospho-D-glycerate ⇌ H2O + Phosphoenolpyruvate | cytosol | 4.2.1.11 | CP011968_1_3095 | -
rxn00161_c0: (S)-Malate:NADP+ oxidoreductase(oxaloacetate-decarboxylating) | NADP + L-Malate → CO2 + Pyruvate + NADPH | cytosol | 1.1.1.40 | CP011968_1_974 | -
rxn00162_c0: oxaloacetate carboxy-lyase (pyruvate-forming) | H+ + Oxaloacetate → CO2 + Pyruvate | cytosol | 1.1.1.40 | CP011968_1_24 or CP011968_1_886 or CP011968_1_974 | -
rxn00549_c0: D-Fructose-1,6-bisphosphate 1-phosphohydrolase | H2O + D-fructose-1,6-bisphosphate → Phosphate + D-fructose-6-phosphate | cytosol | 3.1.3.11 | CP011968_1_1138 | -
rxn00558_c0: D-glucose-6-phosphate aldose-ketose-isomerase | D-glucose-6-phosphate ⇌ D-fructose-6-phosphate | cytosol | 5.3.1.9 | CP011968_1_3214 | -
rxn02380_c0: beta-D-Glucose 6-phosphate ketol-isomerase | beta-D-Glucose 6-phosphate ⇌ D-fructose-6-phosphate | cytosol | 5.3.1.9 | CP011968_1_3214 | -
rxn00786_c0: D-fructose-1,6-bisphosphate D-glyceraldehyde-3-phosphate-lyase (glycerone-phosphate-forming) | D-fructose-1,6-bisphosphate ⇌ Glycerone-phosphate + Glyceraldehyde3-phosphate | cytosol | 4.1.2.13 | CP011968_1_2980 or CP011968_1_3052 or CP011968_1_3368 or CP011968_1_483 | -
rxn00747_c0: D-glyceraldehyde-3-phosphate aldose-ketose-isomerase | Glyceraldehyde3-phosphate ⇌ Glycerone-phosphate | cytosol | 5.3.1.1 | CP011968_1_3097 | -
rxn01334_c0: Sedoheptulose 1,7-bisphosphate D-glyceraldehyde-3-phosphate-lyase | Sedoheptulose 1,7-bisphosphate ⇌ Glycerone-phosphate + D-Erythrose4-phosphate | cytosol | 4.1.2.13 | CP011968_1_2980 or CP011968_1_3052 or CP011968_1_3368 or CP011968_1_483 | -
rxn01870_c0: D-Fructose 1-phosphate D-glyceraldehyde-3-phosphate-lyase | D-fructose-1-phosphate ⇌ Glycerone-phosphate + D-Glyceraldehyde | cytosol | 4.1.2.13 | CP011968_1_2980 or CP011968_1_3052 or CP011968_1_3368 or CP011968_1_483 | -
rxn15116_c0: beta-D-fructose-1,6-bisphosphate D-glyceraldehyde-3-phosphate-lyase (glycerone-phosphate-forming) | 1,6-di-O-phosphonato-beta-D-fructofuranose ⇌ Glycerone-phosphate + Glyceraldehyde3-phosphate | cytosol | 4.1.2.13 | CP011968_1_2980 or CP011968_1_3052 or CP011968_1_3368 or CP011968_1_483 | -
rxn00781_c0: D-Glyceraldehyde-3-phosphate:NAD+ oxidoreductase(phosphorylating) | Phosphate + NAD + Glyceraldehyde3-phosphate ⇌ H+ + NADH + 1,3-Bisphospho-D-glycerate | cytosol | 1.2.1.12 | CP011968_1_1719 or CP011968_1_3099 | -
rxn01100_c0: ATP:3-phospho-D-glycerate 1-phosphotransferase | ATP + 3-Phosphoglycerate ⇌ ADP + 1,3-Bisphospho-D-glycerate | cytosol | 2.7.2.3 | CP011968_1_3098 | -
rxn01106_c0: 2-Phospho-D-glycerate 2,3-phosphomutase | 2-Phospho-D-glycerate ⇌ 3-Phosphoglycerate | cytosol | 5.4.2.12 | CP011968_1_3096 | -
rxn01977_c0: alpha-D-Glucose 6-phosphate ketol-isomerase | D-glucose-6-phosphate ⇌ beta-D-Glucose 6-phosphate | cytosol | 5.3.1.9 | CP011968_1_3214 | -
rxn02936_c0: 3-Phospho-D-erythronate hydro-lyase | 3-Phospho-D-erythronate ⇌ H2O + Phosphoenol-4-deoxy-3-tetrulosonate | cytosol | 4.2.1.11 | CP011968_1_3095 | -
rxn15364_c0: alpha-D-Glucose 6-phosphate ketol-isomerase | 6-O-phosphonato-alpha-D-glucopyranose ⇌ 6-O-phosphonato-beta-D-fructofuranose | cytosol | 5.3.1.9 | CP011968_1_3214 | -
rxn15494_c0: beta-D-Fructose 1,6-bisphosphate 1-phosphohydrolase | H2O + 1,6-di-O-phosphonato-beta-D-fructofuranose → Phosphate + 6-O-phosphonato-beta-D-fructofuranose | cytosol | 3.1.3.11 | CP011968_1_1138 | -
rxn33589_c0: Fructose-bisphosphatase | H2O + 1,6-di-O-phosphonato-beta-D-fructofuranose → Phosphate + D-fructose-6-phosphate | cytosol | 3.1.3.11 | CP011968_1_1138 | -

Genes: CP011968_1_974, CP011968_1_24, CP011968_1_886, CP011968_1_3095, CP011968_1_1138, CP011968_1_3214, CP011968_1_3097, CP011968_1_1719, CP011968_1_3099, CP011968_1_2980, CP011968_1_3052, CP011968_1_3368, CP011968_1_483, CP011968_1_3098, CP011968_1_3096